One subsystem of AGORA2 Staphylococcus aureus M1248, a genome-scale metabolic model of Staphylococcus aureus M1248, version 2.01: 17 reactions and 16 genes.

- ATP + 5-Phospho-alpha-D-ribose 1-diphosphate => Diphosphate + 1-(5-Phosphoribosyl)-ATP in the cytosol. ATP phosphoribosyltransferase (EC 2.4.2.17), encoded by 1158479.3.2585_2.peg. MetaNetX MNXR68424.
- H2O + 1-(5-Phosphoribosyl)-ATP => H+ + Diphosphate + 1-(5-Phosphoribosyl)-AMP in the cytosol. phosphoribosyl-ATP pyrophosphatase (EC 3.6.1.31), encoded by 1158479.3.2577_5_4.peg. MetaNetX MNXR4426.
- H2O + 1-(5-Phosphoribosyl)-AMP => 1-(5-Phosphoribosyl)-5-[(5-phosphoribosylamino)methylideneamino]imidazole-4-carboxamide in the cytosol. phosphoribosyl-AMP cyclohydrolase (EC 3.5.4.19), encoded by 1158479.3.2577_5_4.peg. MetaNetX MNXR4424.
- 1-(5-Phosphoribosyl)-5-[(5-phosphoribosylamino)methylideneamino]imidazole-4-carboxamide <=> 5-[(5-phospho-1-deoxyribulos-1-ylamino)methylideneamino]-1-(5-phosphoribosyl)imidazole-4-carboxamide in the cytosol. 1-(5-phosphoribosyl)-5-[(5-phosphoribosylamino)methylideneamino)imidazole-4-carboxamide isomerase (EC 5.3.1.16), encoded by 1158479.3.2579_6.peg. MetaNetX MNXR4439.
- L-glutamine + 5-[(5-phospho-1-deoxyribulos-1-ylamino)methylideneamino]-1-(5-phosphoribosyl)imidazole-4-carboxamide => 5-Amino-1-(5-Phospho-D-ribosyl)imidazole-4-carboxamide + D-erythro-1-(Imidazol-4-yl)glycerol 3-phosphate + L-glutamate + H+ in the cytosol. Imidazole-glycerol-3-phosphate synthase (EC 2.4.2.-), encoded by 1158479.3.2580_7.peg. MetaNetX MNXR31741.
- D-erythro-1-(Imidazol-4-yl)glycerol 3-phosphate => H2O + 3-(Imidazol-4-yl)-2-oxopropyl phosphate in the cytosol. imidazoleglycerol-phosphate dehydratase (EC 4.2.1.19), encoded by 1158479.3.2581_8.peg. MetaNetX MNXR3090.
- 2-Oxoglutarate + L-Histidinol phosphate <=> L-glutamate + 3-(Imidazol-4-yl)-2-oxopropyl phosphate in the cytosol. Histidinol-phosphate aminotransferase (EC 2.6.1.9), encoded by U7C_RS07325 and U7C_RS17035. MetaNetX MNXR31722.
- H2O + L-Histidinol phosphate => L-Histidinol + phosphate in the cytosol. histidinol-phosphatase (EC 3.1.3.15), no gene assigned. MetaNetX MNXR2969.
- H2O + L-Histidinol + 2 NAD+ => 3 H+ + L-histidine + 2 NADH in the cytosol. histidinol dehydrogenase (EC 1.1.1.23), encoded by 1158479.3.2583_15.peg. MetaNetX MNXR2968.
- L-histidine => Ammonium + Urocanate in the cytosol. Histidase (EC 4.3.1.3), encoded by U7C_RS17250. MetaNetX MNXR83116.
- H2O + Urocanate => 4-Imidazolone-5-propanoate in the cytosol. Urocanase (EC 4.2.1.49), encoded by U7C_RS15335. KEGG R02914; MetaNetX MNXR105150.
- 4-Imidazolone-5-propanoate + H2O => N-Formimidoyl-L-glutamate + H+ in the cytosol. Imidazolonepropionase (EC 3.5.2.7), encoded by U7C_RS15330. Rhea 23663; KEGG R02288; MetaNetX MNXR100896.
- N-Formimidoyl-L-glutamate + H2O + H+ => Formamide + L-glutamate in the cytosol. formimidoylglutamase (EC 3.5.3.8), encoded by U7C_RS15350. MetaNetX MNXR33152.
- L-Histidinol + NAD+ <=> H+ + L-Histidinal + NADH in the cytosol. L-histidinol:NAD+ oxidoreductase, encoded by U7C_RS17040. MetaNetX MNXR58251.
- H2O + L-Histidinal + NAD+ => 2 H+ + L-histidine + NADH in the cytosol. L-histidinal:NAD+ oxidoreductase, encoded by U7C_RS17040. MetaNetX MNXR59227.
- H2O + imidazole-4-acetaldehyde + NAD+ => 2 H+ + imidazol-4-ylacetate + NADH in the cytosol. Imidazole Acetaldeyde Dehydrogenase (EC 1.2.1.3), encoded by U7C_RS13375 or U7C_RS14320. Rhea 31062; KEGG R04065; MetaNetX MNXR95745.
- H2O + Indole-3-acetamide => indole-3-acetate + Ammonium in the cytosol. iad[c] amidohydrolase (EC 3.5.1.4), encoded by U7C_RS13860. MetaNetX MNXR81679.

Genes: 1158479.3.2585_2.peg, U7C_RS15350, U7C_RS17250, 1158479.3.2583_15.peg, U7C_RS17040, U7C_RS07325, U7C_RS17035, 1158479.3.2580_7.peg, 1158479.3.2581_8.peg, U7C_RS13375, U7C_RS14320, U7C_RS13860, U7C_RS15330, 1158479.3.2577_5_4.peg, 1158479.3.2579_6.peg, U7C_RS15335

Subsystem: Histidine metabolism